One subsystem of Halomonas_elongata_Model (EnuhBlaise/Halomonas-elongata-Genome-Scale-Model), a genome-scale metabolic model of Halomonas elongata: 3 reactions and 9 genes.
The model file names no subsystems; reactions are grouped by the subsystem or pathway that their identifiers have in BiGG, VMH, KEGG or MetaCyc, so a group may be only a fragment of its pathway.

reaction | equation | compartment | EC | gene rule | PMID
Glycerol-3-phosphate dehydrogenase (FAD) | FAD + Glycerol 3-phosphate -> Dihydroxyacetone phosphate + FADH2 | cytosol | 1.1.99.5 | fig_6666666_879901_peg_1036 or fig_6666666_879901_peg_15 | -
Inositol 2-dehydrogenase | Myo-Inositol + NAD+ -> H+ + NADH + 2-Inosose | cytosol | 1.1.1.18 | fig_6666666_879901_peg_2199 or fig_6666666_879901_peg_3075 or fig_6666666_879901_peg_3247 | -
3-oxoacid CoA-transferase (Succinyl-CoA: acetoacetate) | Acetoacetate + Succinyl-CoA -> Acetoacetyl-CoA + Succinate | cytosol | 2.8.3.5 | fig_6666666_879901_peg_2883 or fig_6666666_879901_peg_2884 or fig_6666666_879901_peg_3281 or (fig_6666666_879901_peg_2883 and fig_6666666_879901_peg_2884) or (fig_6666666_879901_peg_3267 and fig_6666666_879901_peg_3281) | -

Subsystem: Central Metabolism